Organism: Rattus norvegicus
Category: Metabolic

Summary
A triglyceride (TG, triacylglycerol, TAG, or triacylglyceride) is an ester derived from glycerol and three fatty acids. Triglycerides are the main constituents of body fat in humans and other animals, as well as vegetable fat. They are also present in the blood to enable the bidirectional transference of adipose fat and blood glucose from the liver, and are a major component of human skin oils (Wikipedia). De novo biosynthesis of triglycerides is also known as the phosphatidic acid pathway, and it is mainly associated with the liver and adipose tissue. All membrane-localized enzymes are coloured dark green in the image. First, dihydroxyacetone phosphate (or glycerone phosphate) from glycolysis is used by the cytosolic enzyme glycerol-3-phosphate dehydrogenase [NAD(+)] to synthesize sn-glycerol 3-phosphate. Second, the mitochondrial outer membrane enzyme glycerol-3-phosphate acyltransferase esterifies an acyl-group to the sn-1 position of sn-glycerol 3-phosphate to form 1-acyl-sn-glycerol 3-phosphate (lysophosphatidic acid or LPA). The next three steps are localized to the endoplasmic reticulum membrane. The enzyme 1-acyl-sn-glycerol-3-phosphate acyltransferase converts LPA into phosphatidic acid (1,2-diacyl-sn-glycerol 3-phosphate) by esterifying an acyl-group to the sn-2 position of the glycerol backbone. Next, magnesium-dependent phosphatidate phosphatase catalyzes the conversion of phosphatidic acid into diacylglycerol. Last, the enzyme diacylglycerol O-acyltransferase synthesizes triacylglycerol from diacylglycerol and a fatty acyl-CoA.

Proteins
Glycerol-3-phosphate dehydrogenase [NAD(+)] (Gpd1l, D3ZAP9); Glycerol-3-phosphate acyltransferase 2, mitochondrial (Gpat2, D3ZI76); 1-acylglycerol-3-phosphate O-acyltransferase 1; Lipin 2; Diacylglycerol O-acyltransferase 1 (Dgat1, Q9ERM3)

Metabolites
Arachidonyl-CoA; Coenzyme A; DG(18:3(6Z,9Z,12Z)/20:4(5Z,8Z,11Z,14Z)/0:0); Dihydroxyacetone phosphate; Glycerol 3-phosphate; Hydrogen Ion; LPA(18:3(6Z,9Z,12Z)/0:0); NAD; NADH; PA(18:3(6Z,9Z,12Z)/20:4(5Z,8Z,11Z,14Z)); Phosphate; TG(18:3(6Z,9Z,12Z)/20:4(5Z,8Z,11Z,14Z)/24:0); Tetracosanoyl-CoA; Water; gamma-Linolenoyl-CoA

Reactions and transport
1. NADH + Dihydroxyacetone phosphate + Hydrogen Ion => NAD + Glycerol 3-phosphate; enzyme: Glycerol-3-phosphate dehydrogenase [NAD(+)], cytoplasmic (Gpd1l)
2. gamma-Linolenoyl-CoA + Glycerol 3-phosphate => Coenzyme A + LPA(18:3(6Z,9Z,12Z)/0:0); enzyme: Glycerol-3-phosphate acyltransferase 2, mitochondrial (Gpat2)
3. Transport: LPA(18:3(6Z,9Z,12Z)/0:0) [Mitochondrial Outer Membrane] => LPA(18:3(6Z,9Z,12Z)/0:0) [Endoplasmic Reticulum Membrane]
4. Arachidonyl-CoA + LPA(18:3(6Z,9Z,12Z)/0:0) => Coenzyme A + PA(18:3(6Z,9Z,12Z)/20:4(5Z,8Z,11Z,14Z)); enzyme: 1-acylglycerol-3-phosphate O-acyltransferase 1
5. Water + PA(18:3(6Z,9Z,12Z)/20:4(5Z,8Z,11Z,14Z)) => DG(18:3(6Z,9Z,12Z)/20:4(5Z,8Z,11Z,14Z)/0:0) + Phosphate; enzyme: Lipin 2
6. Tetracosanoyl-CoA + DG(18:3(6Z,9Z,12Z)/20:4(5Z,8Z,11Z,14Z)/0:0) => Coenzyme A + TG(18:3(6Z,9Z,12Z)/20:4(5Z,8Z,11Z,14Z)/24:0); enzyme: Diacylglycerol O-acyltransferase (Dgat1)

Linked pathways
Glycolysis via Dihydroxyacetone phosphate

Pathway: De Novo Triacylglycerol Biosynthesis TG(18:3(6Z,9Z,12Z)/20:4(5Z,8Z,11Z,14Z)/24:0) (SMP0091026, PW092046)